EMBL GEMs Anaerococcus prevotii DSM 20548: Cofactor and Prosthetic Group Biosynthesis
Organism: Anaerococcus prevotii DSM 20548
74 reactions and 51 genes.
The model file names no subsystems; reactions are grouped by the subsystem or pathway that their identifiers have in BiGG, VMH, KEGG or MetaCyc, so a group may be only a fragment of its pathway.

reaction | equation | compartment | EC | gene rule | PMID
4-amino-2-methyl-5-phosphomethylpyrimidine synthetase | 5-amino-1-(5-phospho-D-ribosyl)imidazole + H2O + NAD+ -> 4-Amino-2-methyl-5-phosphomethylpyrimidine + 2 Formate + 3 H+ + NADH | cytosol | - | WP_015778044.1 | -
Phosphomethylpyrimidine kinase | 4-Amino-2-methyl-5-phosphomethylpyrimidine + ATP -> 2-Methyl-4-amino-5-hydroxymethylpyrimidine diphosphate + ADP | cytosol | 2.7.4.7 | WP_015778318.1 | -
2-Methyl-4-amino-5-hydroxymethylpyrimidine diphosphatase | 2-Methyl-4-amino-5-hydroxymethylpyrimidine diphosphate + H2O -> 4-Amino-2-methyl-5-phosphomethylpyrimidine + H+ + Phosphate | cytosol | - | WP_015777197.1 | -
Thiamine-phosphate diphosphorylase | 2-Methyl-4-amino-5-hydroxymethylpyrimidine diphosphate + 4-Methyl-5-(2-phosphoethyl)-thiazole + H+ -> Diphosphate + Thiamin monophosphate | cytosol | 2.5.1.3 | WP_015778318.1 or WP_015778545.1 | -
Thiamine-phosphate kinase | ATP + Thiamin monophosphate -> ADP + Thiamine diphosphate | cytosol | 2.7.4.16 | - | -
Acidphosphatase | 2 H2O + Thiamine diphosphate -> H+ + 2 Phosphate + Thiamin | cytosol | 3.1.3.2 | - | -
Aspartate 1-decarboxylase | L-Aspartate + H+ -> Beta-Alanine + CO2 | cytosol | 4.1.1.15 | WP_012803589.1 | -
Pantothenate synthase | Beta-Alanine + ATP + (R)-Pantoate -> AMP + H+ + (R)-Pantothenate + Diphosphate | cytosol | 6.3.2.1 | WP_012803588.1 | -
Pantothenate kinase | ATP + (R)-Pantothenate -> D-4'-Phosphopantothenate + ADP + H+ | cytosol | 2.7.1.33 | WP_015777577.1 or WP_015778203.1 | -
Phosphopantothenate-cysteine ligase | D-4'-Phosphopantothenate + CTP + L-Cysteine -> N-((R)-4-Phosphopantothenoyl)-L-cysteine + CMP + H+ + Diphosphate | cytosol | 6.3.2.5 | WP_015777891.1 | -
Phosphopantothenoylcysteine decarboxylase | N-((R)-4-Phosphopantothenoyl)-L-cysteine + H+ -> CO2 + Pantetheine 4'-phosphate | cytosol | 4.1.1.36 | WP_015777891.1 | -
Pantetheine-phosphate adenylyltransferase | ATP + H+ + Pantetheine 4'-phosphate -> Dephospho-CoA + Diphosphate | cytosol | 2.7.7.3 | WP_015777968.1 | -
Dephospho-CoA kinase | ATP + Dephospho-CoA -> ADP + CoA + H+ | cytosol | 2.7.1.24 | WP_015778251.1 | -
Biotin synthase | Dethiobiotin + 2 Sulfur <-> Biotin + Hydrogen sulfide | cytosol | 2.8.1.6 | WP_015777235.1 | -
3,4-Dihydroxy-2-butanone-4-phosphate synthase | D-Ribulose 5-phosphate -> 3,4-dihydroxy-2-butanone 4-phosphate + Formate + H+ | cytosol | 4.1.99.12 | WP_015778086.1 | -
Riboflavin synthase | 4-(1-D-Ribitylamino)-5-aminouracil + 3,4-dihydroxy-2-butanone 4-phosphate -> 6,7-Dimethyl-8-(1-D-ribityl)lumazine + 2 H2O + Phosphate | cytosol | 2.5.1.78 | WP_015778085.1 | -
Riboflavin synthase | 2 6,7-Dimethyl-8-(1-D-ribityl)lumazine -> 4-(1-D-Ribitylamino)-5-aminouracil + Riboflavin | cytosol | 2.5.1.9 | WP_015778085.1 or WP_015778087.1 | -
Riboflavin kinase | ATP + Riboflavin -> ADP + FMN + H+ | cytosol | 2.7.1.26 | WP_015777565.1 | -
FMN adenylyltransferase | ATP + FMN + H+ -> FAD + Diphosphate | cytosol | 2.7.7.2 | WP_015777565.1 | -
2,3-dihydroxybenzoylserine hydrolase | 2,3-dihydroxybenzoylserine + H2O -> 2,3-Dihydroxybenzoate + L-Serine | cytosol | - | - | -
2,3-dihydroxybenzoate adenylate synthase | 2,3-Dihydroxybenzoate + ATP + H+ -> (2,3-Dihydroxybenzoyl)adenylate + Diphosphate | cytosol | 2.7.7.58 | WP_012797115.1 | -
Enterochelin synthase | 3 (2,3-Dihydroxybenzoyl)adenylate + 3 L-seryl-AMP -> 6 AMP + Enterochelin + 6 H+ | cytosol | - | - | -
(L-seryl)adenylate synthase | ATP + H+ + L-Serine <-> Diphosphate + L-seryl-AMP | cytosol | - | - | -
1-deoxy-D-xylulose 5-phosphate synthase | Glyceraldehyde 3-phosphate + H+ + Pyruvate -> CO2 + 1-deoxy-D-xylulose 5-phosphate | cytosol | 2.2.1.7 | - | -
1-deoxy-D-xylulose reductoisomerase | 1-deoxy-D-xylulose 5-phosphate + H+ + NADPH -> 2-C-methyl-D-erythritol 4-phosphate + NADP+ | cytosol | 1.1.1.267 | - | -
2-C-methyl-D-erythritol 4-phosphate cytidylyltransferase | 2-C-methyl-D-erythritol 4-phosphate + CTP + H+ -> 4-(cytidine 5'-diphospho)-2-C-methyl-D-erythritol + Diphosphate | cytosol | 2.7.7.60 | WP_012803646.1 | -
4-(cytidine 5'-diphospho)-2-C-methyl-D-erythritol kinase | 4-(cytidine 5'-diphospho)-2-C-methyl-D-erythritol + ATP -> 2-phospho-4-(cytidine 5'-diphospho)-2-C-methyl-D-erythritol + ADP + H+ | cytosol | 2.7.1.148 | WP_015777449.1 | -
2-C-methyl-D-erythritol 2,4-cyclodiphosphate synthase | 2-phospho-4-(cytidine 5'-diphospho)-2-C-methyl-D-erythritol -> 2-C-methyl-D-erythritol 2,4-cyclodiphosphate + CMP | cytosol | 4.6.1.12 | WP_012803647.1 | -
2C-methyl-D-erythritol 2,4 cyclodiphosphate dehydratase | 2-C-methyl-D-erythritol 2,4-cyclodiphosphate + NADH -> 1-hydroxy-2-methyl-2-(E)-butenyl 4-diphosphate + H2O + NAD+ | cytosol | - | WP_015777549.1 | -
1-hydroxy-2-methyl-2-(E)-butenyl 4-diphosphate reductase (dmpp) | H+ + 1-hydroxy-2-methyl-2-(E)-butenyl 4-diphosphate + NADH -> Dimethylallyl diphosphate + H2O + NAD+ | cytosol | 1.17.1.2 | WP_015777950.1 | -
Dimethylallyltranstransferase | Dimethylallyl diphosphate + Isopentenyl diphosphate -> Geranyl diphosphate + Diphosphate | cytosol | 2.5.1.1 | WP_015777960.1 | -
Geranyltranstransferase | Geranyl diphosphate + Isopentenyl diphosphate -> Farnesyl diphosphate + Diphosphate | cytosol | 2.5.1.10 | WP_015777960.1 | -
Octaprenyl pyrophosphate synthase | Farnesyl diphosphate + 5 Isopentenyl diphosphate -> All-trans-Octaprenyl diphosphate + 5 Diphosphate | cytosol | 2.5.1.90 | - | -
1,4-dihydroxy-2-naphthoate octaprenyltransferase | 1,4-Dihydroxy-2-naphthoate + All-trans-Octaprenyl diphosphate -> 2-Demethylmenaquinone 8 + CO2 + H+ + Diphosphate | cytosol | - | - | -
Undecaprenyl diphosphate synthase | Farnesyl diphosphate + 8 Isopentenyl diphosphate -> 8 Diphosphate + Undecaprenyl diphosphate | cytosol | 2.5.1, 2.5.1.31, 2.5.1. | WP_041449682.1 | -
Isopentenyl-diphosphate D-isomerase | Isopentenyl diphosphate <-> Dimethylallyl diphosphate | cytosol | 5.3.3.2 | WP_012803661.1 or WP_015777358.1 | -
1-hydroxy-2-methyl-2-(E)-butenyl 4-diphosphate reductase (ipdp) | H+ + 1-hydroxy-2-methyl-2-(E)-butenyl 4-diphosphate + NADH -> H2O + Isopentenyl diphosphate + NAD+ | cytosol | 1.17.1.2 | WP_015777950.1 | -
Thiazole phosphate synthesis | ATP + L-Cysteine + 1-deoxy-D-xylulose 5-phosphate + L-Tyrosine -> 4-Methyl-5-(2-phosphoethyl)-thiazole + L-Alanine + AMP + CO2 + H+ + H2O + Diphosphate + 4-Hydroxy-benzyl alcohol | cytosol | - | WP_015777237.1 or WP_015778549.1 or (WP_015777856.1 and WP_015778550.1) | -
GDP diphosphokinase | ATP + GDP -> AMP + H+ + Guanosine 3',5'-bis(diphosphate) | cytosol | 2.7.6.5 | WP_015777841.1 | -
Guanosine-3',5'-bis(diphosphate) 3'-diphosphatase | H2O + Guanosine 3',5'-bis(diphosphate) -> GDP + Diphosphate | cytosol | 3.1.7.2 | - | -
Glutathione oxidoreductase | Oxidized glutathione + H+ + NADPH <-> 2 Reduced glutathione + NADP+ | cytosol | 1.8.1.7 | - | -
Glutathione hydralase (periplasmic) | Reduced glutathione + H2O -> Cys-Gly + L-Glutamate | periplasm | 3.4.19, 3.4.19.13 | - | -
GTP cyclohydrolase I | GTP + H2O -> 2-Amino-4-hydroxy-6-(erythro-1,2,3-trihydroxypropyl)dihydropteridine triphosphate + Formate + H+ | cytosol | 3.5.4.16 | - | -
Dihydroneopterin triphosphate pyrophosphatase | 2-Amino-4-hydroxy-6-(erythro-1,2,3-trihydroxypropyl)dihydropteridine triphosphate + H2O -> Dihydroneopterin monophosphate + H+ + Diphosphate | cytosol | 3.6.1.67 | WP_015778334.1 | -
Dihydroneopterin monophosphate dephosphorylase | Dihydroneopterin monophosphate + H2O -> Dihydroneopterin + Phosphate | cytosol | 3.6.1.- | WP_015777316.1 or WP_015778334.1 | -
Dihydroneopterin aldolase reversible | Dihydroneopterin <-> 6-hydroxymethyl dihydropterin + Glycolaldehyde | cytosol | 4.1.2.25 | WP_015778534.1 | -
6-hydroxymethyl-dihydropterin pyrophosphokinase | 6-hydroxymethyl dihydropterin + ATP -> 6-hydroxymethyl-dihydropterin pyrophosphate + AMP + H+ | cytosol | 2.7.6.3 | - | -
Dihydropteroate synthase | 4-Aminobenzoate + 6-hydroxymethyl-dihydropterin pyrophosphate -> Dihydropteroate + Diphosphate | cytosol | 2.5.1.15 | - | -
Dihydrofolate synthase | ATP + Dihydropteroate + L-Glutamate -> ADP + 7,8-Dihydrofolate + H+ + Phosphate | cytosol | 6.3.2.17 | WP_015777982.1 | -
Dihydrofolate reductase | 7,8-Dihydrofolate + H+ + NADPH <-> NADP+ + 5,6,7,8-Tetrahydrofolate | cytosol | 1.5.1.3 | WP_015778543.1 | -
GTP cyclohydrolase II (25drapp) | GTP + 3 H2O -> 2,5-Diamino-6-(ribosylamino)-4-(3H)-pyrimidinone 5'-phosphate + Formate + 2 H+ + Diphosphate | cytosol | 3.5.4.25 | - | -
Diaminohydroxyphosphoribosylaminopryrimidine deaminase (25drapp) | 2,5-Diamino-6-(ribosylamino)-4-(3H)-pyrimidinone 5'-phosphate + H+ + H2O -> 5-Amino-6-(5'-phosphoribosylamino)uracil + Ammonium | cytosol | 3.5.4.26 | WP_015778088.1 | -
5-amino-6-(5-phosphoribosylamino)uracil reductase | 5-Amino-6-(5'-phosphoribosylamino)uracil + H+ + NADPH -> 5-Amino-6-(5'-phosphoribitylamino)uracil + NADP+ | cytosol | 1.1.1.193 | WP_015778088.1 | -
Pyrimidine phosphatase | 5-Amino-6-(5'-phosphoribitylamino)uracil + H2O -> 4-(1-D-Ribitylamino)-5-aminouracil + Phosphate | cytosol | 3.1.3.- | - | -
GTP diphosphokinase | ATP + GTP -> AMP + Guanosine 3'-diphosphate 5'-triphosphate + H+ | cytosol | 2.7.6.5 | WP_015777841.1 | -
Guanosine-5'-triphosphate,3'-diphosphate diphosphatase | Guanosine 3'-diphosphate 5'-triphosphate + H2O -> H+ + Phosphate + Guanosine 3',5'-bis(diphosphate) | cytosol | 3.6.1.40 | WP_015777451.1 | -
Hydroxyethylthiazole kinase | 4-Methyl-5-(2-hydroxyethyl)-thiazole + ATP -> 4-Methyl-5-(2-phosphoethyl)-thiazole + ADP + H+ | cytosol | 2.7.1.50 | WP_015778546.1 | -
Hydroxymethylpyrimidine kinase (ATP) | 4-Amino-5-hydroxymethyl-2-methylpyrimidine + ATP -> 4-Amino-2-methyl-5-phosphomethylpyrimidine + ADP + H+ | cytosol | 2.7.1.49 | WP_015778318.1 | -
3-methyl-2-oxobutanoate hydroxymethyltransferase | 3-Methyl-2-oxobutanoate + H2O + 5,10-Methylenetetrahydrofolate -> 2-Dehydropantoate + 5,6,7,8-Tetrahydrofolate | cytosol | 2.1.2.11 | - | -
2-dehydropantoate 2-reductase | 2-Dehydropantoate + H+ + NADPH -> NADP+ + (R)-Pantoate | cytosol | 1.1.1.169 | WP_012803577.1 | -
NAD diphosphatase | H2O + NAD+ -> AMP + 2 H+ + NMN | cytosol | 3.6.1.9 | WP_015777912.1 | -
Nicotinamide-nucleotide adenylyltransferase | ATP + H+ + NMN -> NAD+ + Diphosphate | cytosol | 2.7.7.18 | WP_015777862.1 | -
NAD kinase | ATP + NAD+ -> ADP + H+ + NADP+ | cytosol | 2.7.1.23 | WP_015777808.1 | -
NAD synthase (nh3) | ATP + Deamino-NAD+ + Ammonium -> AMP + H+ + NAD+ + Diphosphate | cytosol | 6.3.1.5 | WP_015777465.1 or WP_015777522.1 | -
Naphthoate synthase | O-Succinylbenzoyl-CoA -> CoA + 1,4-Dihydroxy-2-naphthoate | cytosol | 4.1.3.36 | - | -
5'-deoxyadenosine nuclosidase | 5'-Deoxyadenosine + H2O -> 5'-deoxyribose + Adenine | cytosol | - | - | -
Biotin synthase | [2Fe-2S] iron-sulfur cluster + S-Adenosyl-L-methionine + Dethiobiotin -> [2Fe-1S] desulfurated iron-sulfur cluster + Biotin + 5'-Deoxyadenosine + H+ + L-Methionine | cytosol | - | - | -
ISC [2Fe-2S] regeneration | [2Fe-1S] desulfurated iron-sulfur cluster + IscS with bound sulfur + IscU scaffold protein -> 4 H+ + IscS sulfur acceptor protein + IscU with bound [2Fe-2S] cluster | cytosol | - | WP_015777521.1 and WP_015778553.1 | -
ISC Cysteine desulfuration | L-Cysteine + IscS sulfur acceptor protein -> L-Alanine + IscS with bound sulfur | cytosol | - | WP_015777521.1 | -
ISC [2Fe-2S] Transfer | 4 H+ + IscU with bound [2Fe-2S] cluster -> [2Fe-2S] iron-sulfur cluster + IscU scaffold protein | cytosol | - | WP_015777521.1 and WP_015778553.1 | -
Pyridoxine 5-phosphate phosphatase | H2O + Pyridoxine 5'-phosphate -> Phosphate + Pyridoxine | cytosol | 3.1.3.74 | WP_015777182.1 or WP_015778326.1 | -
Pyridoxine kinase | ATP + Pyridoxine -> ADP + H+ + Pyridoxine 5'-phosphate | cytosol | 2.7.1.35 | - | -
Pyridoxal kinase | ATP + Pyridoxal -> ADP + H+ + Pyridoxal 5'-phosphate | cytosol | 2.7.1.35 | - | -
Pyridoxal 5-phosphate phosphatase | H2O + Pyridoxal 5'-phosphate -> Phosphate + Pyridoxal | cytosol | 3.1.3.74 | WP_015777182.1 or WP_015777183.1 or WP_015777197.1 or WP_015777693.1 or WP_015778326.1 | -